Peptidoglycan biosynthesis - Serratia marcescens SM39
KEGG pathway smar00550
Organism: Serratia marcescens SM39 (Prokaryotes > Bacteria > Enterobacteria > Serratia)
Genes are placed on KEGG's reference pathway by orthology. The organism may not use every step.
Class: Metabolism > Glycan biosynthesis and metabolism

Peptidoglycan is a macromolecule made of long aminosugar strands cross-linked by short peptides. It forms the cell wall in bacteria surrounding the cytoplasmic membrane. The glycan strands are typically comprised of repeating N-acetylglucosamine (GlcNAc) and N-acetylmuramic acid (MurNAc) disaccharides. Each MurNAc is linked to a peptide of three to five amino acid residues. Disaccharide subunits are first assembled on the cytoplasmic side of the bacterial membrane on a polyisoprenoid anchor (lipid I and II). Polymerization of disaccharide subunits by transglycosylases and cross-linking of glycan strands by transpeptidases occur on the other side of the membrane. Bacterial cell wall biosynthesis inhibitors form a major class of antibiotics.

Reactions:
  UDP-N-acetyl-alpha-D-glucosamine => UDP-N-acetyl-3-(1-carboxyvinyl)-D-glucosamine. Phosphoenolpyruvate + UDP-N-acetyl-alpha-D-glucosamine <=> UDP-N-acetyl-3-(1-carboxyvinyl)-D-glucosamine + Orthophosphate (R00660, EC 2.5.1.7). Catalysed by UDP-N-acetylglucosamine 1-carboxyvinyltransferase: murA (SM39_3811).
  UDP-N-acetyl-3-(1-carboxyvinyl)-D-glucosamine => UDP-N-acetylmuramate. UDP-N-acetylmuramate + NAD+ <=> UDP-N-acetyl-3-(1-carboxyvinyl)-D-glucosamine + NADH + H+ (R03191, EC 1.3.1.98). Catalysed by UDP-N-acetylmuramate dehydrogenase: murB (SM39_4241).
  UDP-N-acetylmuramate => UDP-N-acetylmuramoyl-L-alanine. ATP + UDP-N-acetylmuramate + L-Alanine <=> ADP + Orthophosphate + UDP-N-acetylmuramoyl-L-alanine (R03193, EC 6.3.2.8). Catalysed by UDP-N-acetylmuramate--alanine ligase: murC (SM39_0076).
  UDP-N-acetylmuramoyl-L-alanine => UDP-N-acetylmuramoyl-L-alanyl-D-glutamate. ATP + UDP-N-acetylmuramoyl-L-alanine + D-Glutamate <=> ADP + Orthophosphate + UDP-N-acetylmuramoyl-L-alanyl-D-glutamate (R02783, EC 6.3.2.9). Catalysed by UDP-N-acetylmuramoylalanine--D-glutamate ligase: murD (SM39_0073).
  UDP-N-acetylmuramoyl-L-alanyl-gamma-D-glutamyl-L-lysine + D-Alanyl-D-alanine => UDPMurNAc(oyl-L-Ala-D-gamma-Glu-L-Lys-D-Ala-D-Ala). ATP + UDP-N-acetylmuramoyl-L-alanyl-gamma-D-glutamyl-L-lysine + D-Alanyl-D-alanine <=> ADP + Orthophosphate + UDPMurNAc(oyl-L-Ala-D-gamma-Glu-L-Lys-D-Ala-D-Ala) (R04573, EC 6.3.2.10). Catalysed by UDP-N-acetylmuramoyl-tripeptide--D-alanyl-D-alanine ligase: murF (SM39_0071).
  UDPMurNAc(oyl-L-Ala-D-gamma-Glu-L-Lys-D-Ala-D-Ala) + di-trans,poly-cis-Undecaprenyl phosphate => MurAc(oyl-L-Ala-D-gamma-Glu-L-Lys-D-Ala-D-Ala)-diphospho-undecaprenol. UDPMurNAc(oyl-L-Ala-D-gamma-Glu-L-Lys-D-Ala-D-Ala) + di-trans,poly-cis-Undecaprenyl phosphate <=> UMP + MurAc(oyl-L-Ala-D-gamma-Glu-L-Lys-D-Ala-D-Ala)-diphospho-undecaprenol (R05629, EC 2.7.8.13). Catalysed by phospho-N-acetylmuramoyl-pentapeptide-transferase: mraY (SM39_0072).
  MurAc(oyl-L-Ala-D-gamma-Glu-L-Lys-D-Ala-D-Ala)-diphospho-undecaprenol => Undecaprenyl-diphospho-N-acetylmuramoyl-(N-acetylglucosamine)-L-alanyl-gamma-D-glutamyl-L-lysyl-D-alanyl-D-alanine. MurAc(oyl-L-Ala-D-gamma-Glu-L-Lys-D-Ala-D-Ala)-diphospho-undecaprenol + UDP-N-acetyl-alpha-D-glucosamine <=> Undecaprenyl-diphospho-N-acetylmuramoyl-(N-acetylglucosamine)-L-alanyl-gamma-D-glutamyl-L-lysyl-D-alanyl-D-alanine + UDP (R05662, EC 2.4.1.227). Catalysed by UDP-N-acetylglucosamine--N-acetylmuramyl-(pentapeptide) pyrophosphoryl-undecaprenol N-acetylglucosamine transferase: murG (SM39_0075).
  UDP-N-acetylmuramoyl-L-alanyl-D-glutamate => UDP-N-acetylmuramoyl-L-alanyl-gamma-D-glutamyl-meso-2,6-diaminopimelate. ATP + UDP-N-acetylmuramoyl-L-alanyl-D-glutamate + meso-2,6-Diaminoheptanedioate <=> ADP + Orthophosphate + UDP-N-acetylmuramoyl-L-alanyl-gamma-D-glutamyl-meso-2,6-diaminopimelate (R02788, EC 6.3.2.13). Catalysed by UDP-N-acetylmuramoyl-L-alanyl-D-glutamate--2,6-diaminopimelate ligase: murE (SM39_0070).
  UDP-N-acetylmuramoyl-L-alanyl-gamma-D-glutamyl-meso-2,6-diaminopimelate + D-Alanyl-D-alanine => UDP-N-acetylmuramoyl-L-alanyl-D-glutamyl-6-carboxy-L-lysyl-D-alanyl-D-alanine. ATP + UDP-N-acetylmuramoyl-L-alanyl-gamma-D-glutamyl-meso-2,6-diaminopimelate + D-Alanyl-D-alanine <=> ADP + Orthophosphate + UDP-N-acetylmuramoyl-L-alanyl-D-glutamyl-6-carboxy-L-lysyl-D-alanyl-D-alanine (R04617, EC 6.3.2.10). Catalysed by UDP-N-acetylmuramoyl-tripeptide--D-alanyl-D-alanine ligase: murF.
  UDP-N-acetylmuramoyl-L-alanyl-D-glutamyl-6-carboxy-L-lysyl-D-alanyl-D-alanine + di-trans,poly-cis-Undecaprenyl phosphate => Undecaprenyl-diphospho-N-acetylmuramoyl-L-alanyl-D-glutamyl-meso-2,6-diaminopimeloyl-D-alanyl-D-alanine. UDP-N-acetylmuramoyl-L-alanyl-D-glutamyl-6-carboxy-L-lysyl-D-alanyl-D-alanine + di-trans,poly-cis-Undecaprenyl phosphate <=> UMP + Undecaprenyl-diphospho-N-acetylmuramoyl-L-alanyl-D-glutamyl-meso-2,6-diaminopimeloyl-D-alanyl-D-alanine (R05630, EC 2.7.8.13). Catalysed by phospho-N-acetylmuramoyl-pentapeptide-transferase: mraY.
  Undecaprenyl-diphospho-N-acetylmuramoyl-L-alanyl-D-glutamyl-meso-2,6-diaminopimeloyl-D-alanyl-D-alanine => Undecaprenyl-diphospho-N-acetylmuramoyl-(N-acetylglucosamine)-L-alanyl-D-glutamyl-meso-2,6-diaminopimeloyl-D-alanyl-D-alanine. Undecaprenyl-diphospho-N-acetylmuramoyl-L-alanyl-D-glutamyl-meso-2,6-diaminopimeloyl-D-alanyl-D-alanine + UDP-N-acetyl-alpha-D-glucosamine <=> Undecaprenyl-diphospho-N-acetylmuramoyl-(N-acetylglucosamine)-L-alanyl-D-glutamyl-meso-2,6-diaminopimeloyl-D-alanyl-D-alanine + UDP (R05032, EC 2.4.1.227). Catalysed by UDP-N-acetylglucosamine--N-acetylmuramyl-(pentapeptide) pyrophosphoryl-undecaprenol N-acetylglucosamine transferase: murG.
  UDP-N-acetyl-3-(1-carboxyvinyl)-D-glucosamine => UDP-N-acetylmuramate. UDP-N-acetylmuramate + NADP+ <=> UDP-N-acetyl-3-(1-carboxyvinyl)-D-glucosamine + NADPH + H+ (R03192, EC 1.3.1.98). Catalysed by UDP-N-acetylmuramate dehydrogenase: murB.
  D-Alanine <=> D-Alanyl-D-alanine. ATP + 2 D-Alanine <=> ADP + Orthophosphate + D-Alanyl-D-alanine (R01150, EC 6.3.2.4). Catalysed by D-alanine-D-alanine ligase: ddlA (SM39_0796), ddlB (SM39_0077).
  trans,trans-Farnesyl diphosphate => di-trans,poly-cis-Undecaprenyl diphosphate. trans,trans-Farnesyl diphosphate + 8 Isopentenyl diphosphate <=> di-trans,poly-cis-Undecaprenyl diphosphate + 8 Diphosphate (R06447, EC 2.5.1.31). Catalysed by undecaprenyl diphosphate synthase: uppS (SM39_3383).
  di-trans,poly-cis-Undecaprenyl diphosphate => di-trans,poly-cis-Undecaprenyl phosphate. di-trans,poly-cis-Undecaprenyl diphosphate + H2O <=> di-trans,poly-cis-Undecaprenyl phosphate + Orthophosphate (R05627, EC 3.6.1.27). Catalysed by undecaprenyl-diphosphatase: uppP (SM39_3722); undecaprenyl-diphosphatase: SM39_1090.

Other genes on the map:
  mtgA (SM39_3794): monofunctional biosynthetic peptidoglycan transglycosylase [K03814; EC 2.4.99.28]
  mrcA (SM39_4061): fused penicillin-binding protein 1a: mureintransglycosylase/murein transpeptidase [K05366; EC 2.4.99.28, 3.4.16.4]
  mrcB (SM39_3575): penicillin-binding protein 1B [K05365; EC 2.4.99.28, 3.4.16.4]
  SM39_3396: penicillin-binding protein [K05367; EC 2.4.99.28]
  mrdA (SM39_0617): penicillin-binding protein 2 [K05515; EC 3.4.16.4]
  SM39_1813: transpeptidase involved in peptidoglycan synthesis [K05515; EC 3.4.16.4]
  ftsI (SM39_0069): transpeptidase FtsI [K03587; EC 3.4.16.4]
  SM39_1814: transpeptidase involved in septal peptidoglycan synthesis [K03587; EC 3.4.16.4]
  dacA (SM39_0614): D-alanyl-D-alanine carboxypeptidase, penicillin-binding protein 5 [K07258; EC 3.4.16.4]
  SM39_2069: D-alanyl-D-alanine carboxypeptidase, penicillin-binding protein 6b [K07258; EC 3.4.16.4]
  dacC (SM39_1072): D-alanyl-D-alanine carboxypeptidase, penicillin-binding protein 6a [K07258; EC 3.4.16.4]
  SM39_0477: putative penicillin-binding protein [K07259; EC 3.4.16.4, 3.4.21.-]
  dacB (SM39_4763): D-alanyl-D-alanine carboxypeptidase [K07259; EC 3.4.16.4, 3.4.21.-]
